iGD1575 (diCenzo-GC/Tn-Core): Fatty acid biosynthesis
Organism: an organism or community that the file does not name
38 reactions and 37 genes.
The model file names no subsystems; reactions are grouped by the subsystem or pathway that their identifiers have in BiGG, VMH, KEGG or MetaCyc, so a group may be only a fragment of its pathway.

reaction | equation | compartment | EC | gene rule | PMID
rxn05330_c0: (3R)-3-Hydroxybutanoyl-[acyl-carrier-protein] hydro-lyase | D-3-Hydroxyhexanoyl-[acp] ⇌ H2O + (2E)-Hexenoyl-[acp] | cytosol | 2.3.1.85, 2.3.1.86, 4.2.1.58 | smc02092 or smc00328 | -
rxn05357_c0: Hexanoyl-[acyl-carrier protein]:oxoacyl- and enoyl-reducing and | H+ + NADPH + (2E)-Hexenoyl-[acp] → NADP + Hexanoyl-ACP | cytosol | 1.3.1.10, 1.3.1.39, 2.3.1.85 | smb20493 | -
rxn05350_c0: hexanoyl-[acyl-carrier protein]:malonyl-[acyl-carrier-protein] | H+ + Malonyl-acyl-carrierprotein- + Hexanoyl-ACP → CO2 + ACP + 3-oxooctanoyl-acp | cytosol | 2.3.1.179, 2.3.1.180, 2.3.1.41 | (smc01785 and (smc00574 or smc04273 or smc04275)) or smc00327 | -
rxn05341_c0: (3R)-3-Hydroxyoctanoyl-[acyl-carrier-protein]:NADP+ oxidoreductase | NADP + (R)-3-Hydroxyoctanoyl-[acyl-carrier protein] ⇌ H+ + NADPH + 3-oxooctanoyl-acp | cytosol | 1.1.1.100, 2.3.1.85, 2.3.1.86 | smc02522 or smc00778 or smc00264 or smb20871 or sma1629 or sma1398 or smc02037 or smc00372 or smc01157 or smc00136 or smc01571 or sma2019 or smc00572 or smc04391 or smc02041 or smb21474 or sma2165 or sma1367 or smb20210 or smc01991 or sma1629 or smc00268 or smc00880 | -
rxn05345_c0: dodecanoyl-[acyl-carrier-protein]:malonyl-[acyl-carrier-protein] | H+ + Malonyl-acyl-carrierprotein- + Dodecanoyl-ACP ⇌ CO2 + ACP + 3-oxotetradecanoyl-acp | cytosol | 2.3.1.179, 2.3.1.180, 2.3.1.41 | (smc01785 and (smc00574 or smc04273 or smc04275)) or smc00327 | -
rxn05342_c0: (3R)-3-Hydroxytetradecanoyl-[acyl-carrier-protein]:NADP+ | NADP + HMA ⇌ H+ + NADPH + 3-oxotetradecanoyl-acp | cytosol | 1.1.1.100, 2.3.1.85, 2.3.1.86 | smc02522 or smc00778 or smc00264 or smb20871 or sma1629 or sma1398 or smc02037 or smc00372 or smc01157 or smc00136 or smc01571 or sma2019 or smc00572 or smc04391 or smc02041 or smb21474 or sma2165 or sma1367 or smb20210 or smc01991 or sma1629 or smc00268 or smc00880 | -
rxn05349_c0: acetyl-CoA:[acyl-carrier-protein] S-acetyltransferase | Acetyl-CoA + ACP ⇌ CoA + Acetyl-ACP | cytosol | 2.3.1.179, 2.3.1.180, 2.3.1.38 | (smc01785 and (smc00574 or smc04273 or smc04275)) or smc00327 | -
rxn05347_c0: Acyl-[acyl-carrier-protein]:malonyl-[acyl-carrier-protein] | H+ + Malonyl-acyl-carrierprotein- + Acetyl-ACP ⇌ CO2 + ACP + Acetoacetyl-ACP | cytosol | 2.3.1.179, 2.3.1.180, 2.3.1.41 | (smc01785 and (smc00574 or smc04273 or smc04275)) or smc00327 | -
rxn05339_c0: (3R)-3-Hydroxybutanoyl-[acyl-carrier protein]:NADP+ oxidoreductase | NADP + (R)-3-Hydroxybutanoyl-[acyl-carrier protein] ⇌ H+ + NADPH + Acetoacetyl-ACP | cytosol | 1.1.1.100, 2.3.1.85, 2.3.1.86 | smc02522 or smc00778 or smc00264 or smb20871 or sma1629 or sma1398 or smc02037 or smc00372 or smc01157 or smc00136 or smc01571 or sma2019 or smc00572 or smc04391 or smc02041 or smb21474 or sma2165 or sma1367 or smb20210 or smc01991 or sma1629 or smc00268 or smc00880 | -
rxn05465: malonyl-ACP:[acyl-carrier-protein] transferase | ACP + Malonyl-CoA ⇌ CoA + Malonyl-acyl-carrierprotein- | cytosol | 2.3.1.39, 2.3.1.85, 2.3.1.86 | smc00571 | -
rxn05346_c0: butyryl-[acyl-carrier protein]:malonyl-[acyl-carrier-protein] | H+ + Malonyl-acyl-carrierprotein- + Butyryl-ACP → CO2 + ACP + 3-Oxohexanoyl-[acp] | cytosol | 2.3.1.179, 2.3.1.180, 2.3.1.41 | (smc01785 and (smc00574 or smc04273 or smc04275)) or smc00327 | -
rxn05337_c0: (3R)-3-Hydroxyhexanoyl-[acyl-carrier-protein]:NADP+ oxidoreductase | NADP + D-3-Hydroxyhexanoyl-[acp] ⇌ H+ + NADPH + 3-Oxohexanoyl-[acp] | cytosol | 1.1.1.100, 2.3.1.85, 2.3.1.86 | smc02522 or smc00778 or smc00264 or smb20871 or sma1629 or sma1398 or smc02037 or smc00372 or smc01157 or smc00136 or smc01571 or sma2019 or smc00572 or smc04391 or smc02041 or smb21474 or sma2165 or sma1367 or smb20210 or smc01991 or sma1629 or smc00268 or smc00880 | -
rxn05348_c0: Decanoyl-[acyl-carrier protein]:malonyl-[acyl-carrier-protein] | H+ + Malonyl-acyl-carrierprotein- + Decanoyl-ACP → CO2 + ACP + 3-oxododecanoyl-acp | cytosol | 2.3.1.179, 2.3.1.180, 2.3.1.41 | (smc01785 and (smc00574 or smc04273 or smc04275)) or smc00327 | -
rxn05340_c0: (3R)-3-Hydroxydodecanoyl-[acyl-carrier-protein]:NADP+ oxidoreductase | NADP + D-3-Hydroxydodecanoyl-[acp] ⇌ H+ + NADPH + 3-oxododecanoyl-acp | cytosol | 1.1.1.100, 2.3.1.85, 2.3.1.86 | smc02522 or smc00778 or smc00264 or smb20871 or sma1629 or sma1398 or smc02037 or smc00372 or smc01157 or smc00136 or smc01571 or sma2019 or smc00572 or smc04391 or smc02041 or smb21474 or sma2165 or sma1367 or smb20210 or smc01991 or sma1629 or smc00268 or smc00880 | -
rxn05344_c0: Tetradecanoyl-[acyl-carrier protein]:malonyl-[acyl-carrier-protein] | H+ + Malonyl-acyl-carrierprotein- + Myristoyl-ACP → CO2 + ACP + 3-oxohexadecanoyl-acp | cytosol | 2.3.1.179, 2.3.1.180, 2.3.1.41 | (smc01785 and (smc00574 or smc04273 or smc04275)) or smc00327 | -
rxn05336_c0: (3R)-3-Hydroxypalmitoyl-[acyl-carrier-protein]:NADP+ oxidoreductase | NADP + R-3-hydroxypalmitoyl-acyl-carrierprotein- ⇌ H+ + NADPH + 3-oxohexadecanoyl-acp | cytosol | 1.1.1.100, 2.3.1.85, 2.3.1.86 | smc02522 or smc00778 or smc00264 or smb20871 or sma1629 or sma1398 or smc02037 or smc00372 or smc01157 or smc00136 or smc01571 or sma2019 or smc00572 or smc04391 or smc02041 or smb21474 or sma2165 or sma1367 or smb20210 or smc01991 or sma1629 or smc00268 or smc00880 | -
rxn05343_c0: Octanoyl-[acyl-carrier protein]:malonyl-[acyl-carrier-protein] | H+ + Malonyl-acyl-carrierprotein- + Octanoyl-ACP → CO2 + ACP + 3-oxodecanoyl-acp | cytosol | 2.3.1.179, 2.3.1.180, 2.3.1.41 | (smc01785 and (smc00574 or smc04273 or smc04275)) or smc00327 | -
rxn05338_c0: (3R)-3-Hydroxydecanoyl-[acyl-carrier-protein]:NADP+ oxidoreductase | NADP + (R)-3-Hydroxydecanoyl-[acyl-carrier protein] ⇌ H+ + NADPH + 3-oxodecanoyl-acp | cytosol | 1.1.1.100, 2.3.1.85, 2.3.1.86 | smc02522 or smc00778 or smc00264 or smb20871 or sma1629 or sma1398 or smc02037 or smc00372 or smc01157 or smc00136 or smc01571 or sma2019 or smc00572 or smc04391 or smc02041 or smb21474 or sma2165 or sma1367 or smb20210 or smc01991 or sma1629 or smc00268 or smc00880 | -
rxn05326_c0: Hexanoyl-[acyl-carrier protein]:malonyl-CoA | H+ + NADH + (2E)-Hexenoyl-[acp] → NAD + Hexanoyl-ACP | cytosol | 1.3.1.9, 2.3.1.86 | smc00005 or smc00326 | -
rxn05335_c0: (3R)-3-Hydroxypalmitoyl-[acyl-carrier-protein] hydro-lyase | HMA ⇌ H2O + (2E)-Tetradecenoyl-[acp] | cytosol | 2.3.1.85, 2.3.1.86, 4.2.1.59 | smc02092 or smc00328 | -
rxn05351_c0: Tetradecanoyl-[acyl-carrier protein]:malonyl-CoA | NADP + Myristoyl-ACP ⇌ H+ + NADPH + (2E)-Tetradecenoyl-[acp] | cytosol | 1.3.1.10, 2.3.1.85 | smb20493 | -
rxn05323_c0: Tetradecanoyl-[acyl-carrier protein]:malonyl-CoA | H+ + NADH + (2E)-Tetradecenoyl-[acp] → NAD + Myristoyl-ACP | cytosol | 1.3.1.9, 2.3.1.86 | smc00005 or smc00326 | -
rxn05334_c0: (3R)-3-Hydroxybutanoyl-[acyl-carrier-protein] hydro-lyase | (R)-3-Hydroxyoctanoyl-[acyl-carrier protein] ⇌ H2O + (2E)-Octenoyl-[acp] | cytosol | 2.3.1.85, 2.3.1.86, 4.2.1.58 | smc00328 or smc02092 | -
rxn05325_c0: Octanoyl-[acyl-carrier protein]:malonyl-CoA | H+ + NADH + (2E)-Octenoyl-[acp] → NAD + Octanoyl-ACP | cytosol | 1.3.1.9, 2.3.1.86 | smc00005 or smc00326 | -
rxn05352_c0: Octanoyl-[acyl-carrier protein]:malonyl-CoA | H+ + NADPH + (2E)-Octenoyl-[acp] → NADP + Octanoyl-ACP | cytosol | 1.3.1.10, 1.3.1.39, 2.3.1.85 | smb20493 | -
rxn05329_c0: (3R)-3-Hydroxybutanoyl-[acyl-carrier-protein] hydro-lyase | (R)-3-Hydroxybutanoyl-[acyl-carrier protein] ⇌ H2O + But-2-enoyl-[acyl-carrier protein] | cytosol | 4.2.1.58 | smc02092 or smc00328 | -
rxn05322_c0: Butyryl-[acyl-carrier protein]:malonyl-CoA | H+ + NADH + But-2-enoyl-[acyl-carrier protein] → NAD + Butyryl-ACP | cytosol | 1.3.1.9, 2.3.1.86 | smc00005 or smc00326 | -
rxn05353_c0: Butyryl-[acyl-carrier protein]:malonyl-CoA | H+ + NADPH + But-2-enoyl-[acyl-carrier protein] → NADP + Butyryl-ACP | cytosol | 1.3.1.10 | smb20493 | -
rxn05333_c0: (3R)-3-Hydroxybutanoyl-[acyl-carrier-protein] hydro-lyase | (R)-3-Hydroxydecanoyl-[acyl-carrier protein] ⇌ H2O + (2E)-Decenoyl-[acp] | cytosol | 2.3.1.85, 2.3.1.86, 4.2.1.58 | smc00328 or smc02092 | -
rxn05356_c0: Decanoyl-[acyl-carrier protein]:malonyl-CoA | H+ + NADPH + (2E)-Decenoyl-[acp] → NADP + Decanoyl-ACP | cytosol | 1.3.1.10, 2.3.1.85 | smb20493 | -
rxn05327_c0: Decanoyl-[acyl-carrier protein]:malonyl-CoA | H+ + NADH + (2E)-Decenoyl-[acp] → NAD + Decanoyl-ACP | cytosol | 1.3.1.9, 2.3.1.86 | smc00005 or smc00326 | -
rxn00947_c0: Palmitate:CoA ligase (AMP-forming) | H+ + ATP + CoA + Palmitate → PPi + AMP + Palmitoyl-CoA | cytosol | 6.2.1.3 | smc00592 or smc02162 or smc00965 or smc00261 | -
rxn05332_c0: (3R)-3-Hydroxypalmitoyl-[acyl-carrier-protein] hydro-lyase | R-3-hydroxypalmitoyl-acyl-carrierprotein- ⇌ H2O + (2E)-Hexadecenoyl-[acp] | cytosol | 2.3.1.85, 2.3.1.86, 4.2.1.61 | smc00328 or smc02092 | -
rxn05328_c0: Hexadecanoyl-[acyl-carrier protein]:malonyl-CoA | H+ + NADH + (2E)-Hexadecenoyl-[acp] → NAD + hexadecanoyl-acp | cytosol | 1.3.1.9, 2.3.1.86 | smc00005 or smc00326 | -
rxn05354_c0: Hexadecanoyl-[acyl-carrier protein:malonyl-CoA | H+ + NADPH + (2E)-Hexadecenoyl-[acp] → NADP + hexadecanoyl-acp | cytosol | 1.3.1.10, 2.3.1.85 | smb20493 | -
rxn05331_c0: (3R)-3-Hydroxybutanoyl-[acyl-carrier-protein] hydro-lyase | D-3-Hydroxydodecanoyl-[acp] ⇌ H2O + (2E)-Dodecenoyl-[acp] | cytosol | 2.3.1.85, 2.3.1.86, 4.2.1.58 | smc02092 or smc00328 | -
rxn05324_c0: Dodecanoyl-[acyl-carrier protein]:malonyl-CoA | H+ + NADH + (2E)-Dodecenoyl-[acp] → NAD + Dodecanoyl-ACP | cytosol | 1.3.1.9, 2.3.1.86 | smc00005 or smc00326 | -
rxn05355_c0: Dodecanoyl-[acyl-carrier protein]: malonyl-CoA | H+ + NADPH + (2E)-Dodecenoyl-[acp] → NADP + Dodecanoyl-ACP | cytosol | 1.3.1.10, 1.3.1.39, 2.3.1.85 | smb20493 | -

Genes: smc02092, smc00328, smc00005, smc00326, smc02522, smc00778, smc00264, smb20871, sma1629, sma1398, smc02037, smc00372, smc01157, smc00136, smc01571, sma2019, smc00572, smc04391, smc02041, smb21474, sma2165, sma1367, smb20210, smc01991, smc00268, smc00880, smc01785, smc00574, smc04273, smc04275, smc00327, smb20493, smc00592, smc02162, smc00965, smc00261, smc00571